Pathway: Oxidative phosphorylation - Corynebacterium sp. Z-1
KEGG pathway core00190
Organism: Corynebacterium sp. Z-1 (Prokaryotes > Bacteria > Actinomycetota > Corynebacterium)
Genes are placed on KEGG's reference pathway by orthology. The organism may not use every step.
Only part of this genome's gene assignments is listed here.
Class: Metabolism > Energy metabolism

[Genes]
- cydB (RIU96_05465): cytochrome bd ubiquinol oxidase subunit II [K00426; EC 7.1.1.7]
- cydB (RIU96_07745): cytochrome bd ubiquinol oxidase subunit II [K00426; EC 7.1.1.7]
- atpB (RIU96_07195): F-type H+-transporting ATPase subunit a [K02108]
- atpA (RIU96_07215): F-type H+/Na+-transporting ATPase subunit alpha [K02111; EC 7.1.2.2, 7.2.2.1]
- atpD (RIU96_07225): F-type H+/Na+-transporting ATPase subunit beta [K02112; EC 7.1.2.2, 7.2.2.1]
- RIU96_08590: heme o synthase [K02257; EC 2.5.1.141]
- ctaD (RIU96_11690): cytochrome c oxidase subunit I [K02274; EC 7.1.1.9]
- RIU96_10300: ubiquinol-cytochrome c reductase iron-sulfur subunit [K03890; EC 7.1.1.8]
- ppk2 (RIU96_00515): polyphosphate kinase [K22468; EC 2.7.4.34]
- ppk2 (RIU96_06060): polyphosphate kinase [K22468; EC 2.7.4.34]

[Modules complete in this genome]
- Cytochrome bc1 complex respiratory unit (M00151)
- Cytochrome c oxidase, prokaryotes (M00155)
- F-type ATPase, prokaryotes and chloroplasts (M00157)
